One subsystem of Model Exported from COBRA Toolbox (FLAGlab/MetaPeNTACore), a genome-scale metabolic model of an organism or community that the file does not name: 3 reactions and 1 gene.
The model file names no subsystems; reactions are grouped by the subsystem or pathway that their identifiers have in BiGG, VMH, KEGG or MetaCyc, so a group may be only a fragment of its pathway.

1. 1.5.1.8-RXN
   H+ + NADPH + 2-oxoglutarate + L-lysine -> H2O + L-saccharopine + NADP+  (cytosol)
   Genes: G_PHVUL.003G126300 [PHVUL.003G126300]
   Rhea 19375; KEGG R00716

2. 1.5.1.9-RXN
   H2O + L-saccharopine + NAD+ -> H+ + (S)-2-amino-6-oxohexanoate + L-glutamate + NADH  (cytosol)
   Genes: G_PHVUL.003G126300 [PHVUL.003G126300]
   Rhea 24521; KEGG R02313

3. L-2-Aminoadipate-6-semialdehyde:NAD+ 6-oxidoreductase, EC 1.2.1.31
   H2O + (S)-2-amino-6-oxohexanoate + NAD+ -> 2 H+ + NADH + L-2-aminoadipate  (cytosol)
   Rhea 12308; KEGG R03102

Subsystem: Lysine degradation